Histidine metabolism in Halothiobacillus neapolitanus (strain ATCC 23641 / c2)
Subsystem of Path2Models BMID000000140826, a genome-scale metabolic model of Halothiobacillus neapolitanus (strain ATCC 23641 / c2). It holds 10 reactions and 20 genes.
The model assigns no subsystems; reactions are grouped by the KEGG pathway of their KEGG reaction, so a group may be only a fragment of its pathway. Arrows are two-way because the pipeline did not curate directions.

1. 1-(5-phospho-D-ribosyl)-ATP:diphosphate phospho-alpha-D-ribosyl-transferase, EC 2.4.2.17
   ATP + 5-phosphoribosyl diphosphate <=> diphosphate(3-) + 1-(5-phospho-D-ribosyl)-ATP  (intracellular)
   Genes: Hneap_0766 or Hneap_2008 or MetaCyc_GIVV_791_MONOMER

2. Phosphoribosyl-ATP pyrophosphohydrolase, EC 3.6.1.31
   H(+) + diphosphate(3-) + 1-(5-phosphoribosyl)-5'-AMP <=> 1-(5-phospho-D-ribosyl)-ATP + H2O  (intracellular)
   Genes: Hneap_0116 or MetaCyc_GIVV_117_MONOMER

3. 5-Amino-2-oxopentanoate:2-oxoglutarate aminotransferase, EC 2.6.1.9
   3-(imidazol-4-yl)-2-oxopropyl phosphate(2-) + L-glutamate <=> L-histidinol phosphate(1-) + 2-oxoglutarate  (intracellular)
   Genes: Hneap_0768 or Hneap_1335 or MetaCyc_GIVV_793_MONOMER or MetaCyc_GIVV_1379_MONOMER

4. L-Histidinol-phosphate phosphohydrolase, EC 3.1.3.15
   L-histidinol(1+) + phosphate <=> L-histidinol phosphate(1-) + H2O  (intracellular)
   Genes: MetaCyc_GIVV_112_MONOMER

5. D-erythro-1-(Imidazol-4-yl)glycerol 3-phosphate hydro-lyase, EC 4.2.1.19
   3-(imidazol-4-yl)-2-oxopropyl phosphate(2-) + H2O <=> D-erythro-1-(imidazol-4-yl)glycerol 3-phosphate(2-)  (intracellular)
   Genes: Hneap_0111 or MetaCyc_GIVV_112_MONOMER

6. R04558, EC 2.4.2.-, 4.1.3.-
   H(+) + D-erythro-1-(imidazol-4-yl)glycerol 3-phosphate(2-) + 5-amino-1-(5-phospho-D-ribosyl)imidazole-4-carboxamide(2-) + L-glutamate <=> 5-[(5-phospho-1-deoxy-D-ribulos-1-ylimino)methylamino]-1-(5-phospho-D-ribosyl)imidazole-4-carboxamide + L-glutamine zwitterion  (intracellular)
   Genes: Hneap_0114 or Hneap_0112 or MetaCyc_GIVV_115_MONOMER

7. N-(5'-Phospho-D-ribosylformimino)-5-amino-1- (5''-phospho-D-ribosyl)-4-imidazolecarboxamide ketol-isomerase, EC 5.3.1.16
   1-(5-phospho-D-ribosyl)-5-[(5-phospho-D-ribosylamino)methylideneamino]imidazole-4-carboxamide(4-) <=> 5-[(5-phospho-1-deoxy-D-ribulos-1-ylimino)methylamino]-1-(5-phospho-D-ribosyl)imidazole-4-carboxamide  (intracellular)
   Genes: Hneap_0113 or MetaCyc_GIVV_114_MONOMER

8. 1-(5-phospho-D-ribosyl)-AMP 1,6-hydrolase, EC 3.5.4.19
   1-(5-phospho-D-ribosyl)-5-[(5-phospho-D-ribosylamino)methylideneamino]imidazole-4-carboxamide(4-) <=> 1-(5-phosphoribosyl)-5'-AMP + H2O  (intracellular)
   Genes: Hneap_0115 or MetaCyc_GIVV_116_MONOMER

9. L-histidinal:NAD+ oxidoreductase, EC 1.1.1.23
   H2O + L-histidinal + NAD(+) <=> 2 H(+) + NADH(2-) + L-histidine zwitterion  (intracellular)
   Genes: Hneap_0767 or MetaCyc_GIVV_792_MONOMER

10. L-Histidinol:NAD+ oxidoreductase, EC 1.1.1.23
   H(+) + NADH(2-) + L-histidinal <=> L-histidinol(1+) + NAD(+)  (intracellular)
   Genes: Hneap_0767 or MetaCyc_GIVV_792_MONOMER